Pathway: Ribosome biogenesis in eukaryotes - Vibrio vulnificus MO6-24/O
KEGG pathway vvm03008
Organism: Vibrio vulnificus MO6-24/O (Prokaryotes > Bacteria > other Gammaproteobacteria > Vibrio)
Projected from a reference pathway through KEGG orthologs, so not all of it need apply to this organism.
Only part of this genome's gene assignments is listed here.
Class: Genetic Information Processing > Translation

[Genes]
- VVMO6_00474: ribonuclease III [K03685; EC 3.1.26.3]
